One subsystem of BiGGr 562_55235, a genome-scale metabolic model of Escherichia coli (genome 562.55235): 18 reactions and 32 genes.
The model file names no subsystems; reactions are grouped by the subsystem or pathway that their identifiers have in BiGG, VMH, KEGG or MetaCyc, so a group may be only a fragment of its pathway.

1. Glucose-1-phosphatase, EC 3.1.3.10
   D-glucopyranose 1-phosphate(2-) + H2O → D-glucopyranose + phosphate  (cytosol)
   Genes: LEGNKFKD_01395 or LEGNKFKD_04234 or LEGNKFKD_00006

2. hexokinase (D-glucose:ATP), EC 2.7.1.1, 2.7.1.2
   ATP(4-) + D-glucopyranose → ADP(3-) + D-glucopyranose 6-phosphate(2-) + hydron  (cytosol)
   Genes: LEGNKFKD_01304

3. pyruvate kinase, EC 2.7.1.40
   ADP(3-) + hydron + phosphonatoenolpyruvate → ATP(4-) + pyruvate  (cytosol)
   Genes: LEGNKFKD_01852 or LEGNKFKD_02031

4. glucose-1-phosphate adenylyltransferase, EC 2.7.7.27
   ATP(4-) + D-glucopyranose 1-phosphate(2-) + hydron → ADP alpha-D-glucoside(2-) + diphosphate(3-)  (cytosol)
   Genes: LEGNKFKD_00310

5. phosphoenolpyruvate synthase, EC 2.7.9.2
   ATP(4-) + H2O + pyruvate → adenosine 5'-monophosphate(2-) + 2 hydron + phosphonatoenolpyruvate + phosphate  (cytosol)
   Genes: LEGNKFKD_02009

6. glyceraldehyde-3-phosphate dehydrogenase, EC 1.2.1.12, 1.2.1.59
   glyceraldehyde 3-phosphate(2-) + NAD(1-) + phosphate ⇌ 3-phosphonato-D-glyceroyl phosphate(4-) + hydron + NADH(2-)  (cytosol)
   Genes: LEGNKFKD_01929 or LEGNKFKD_02276

7. phosphoglycerate kinase, EC 2.7.2.3
   3-phosphonato-D-glycerate(3-) + ATP(4-) ⇌ 3-phosphonato-D-glyceroyl phosphate(4-) + ADP(3-)  (cytosol)
   Genes: LEGNKFKD_00809

8. enolase, EC 4.2.1.11
   2-phosphonato-D-glycerate(3-) ⇌ H2O + phosphonatoenolpyruvate  (cytosol)
   Genes: LEGNKFKD_00932

9. phosphofructokinase, EC 2.7.1.11
   ATP(4-) + beta-D-fructofuranose 6-phosphate(2-) → ADP(3-) + beta-D-fructofuranose 1,6-bisphosphate(4-) + hydron  (cytosol)
   Genes: LEGNKFKD_04201 or LEGNKFKD_01988

10. fructose-bisphosphatase, EC 3.1.3.11
   beta-D-fructofuranose 1,6-bisphosphate(4-) + H2O → beta-D-fructofuranose 6-phosphate(2-) + phosphate  (cytosol)
   Genes: LEGNKFKD_03874 or LEGNKFKD_04192 or LEGNKFKD_00805 or LEGNKFKD_00006

11. glucose-6-phosphate isomerase, EC 5.3.1.9
   D-glucopyranose 6-phosphate(2-) ⇌ beta-D-fructofuranose 6-phosphate(2-)  (cytosol)
   Genes: LEGNKFKD_04093

12. fructose 6-phosphate aldolase, EC 4.1.2
   beta-D-fructofuranose 6-phosphate(2-) ⇌ dihydroxyacetone + glyceraldehyde 3-phosphate(2-)  (cytosol)
   Genes: LEGNKFKD_02845 or LEGNKFKD_04171

13. fructose-bisphosphate aldolase, EC 4.1.2.13
   beta-D-fructofuranose 1,6-bisphosphate(4-) ⇌ glycerone phosphate(2-) + glyceraldehyde 3-phosphate(2-)  (cytosol)
   Genes: LEGNKFKD_00810 or LEGNKFKD_01595

14. triose-phosphate isomerase, EC 5.3.1.1
   glycerone phosphate(2-) ⇌ glyceraldehyde 3-phosphate(2-)  (cytosol)
   Genes: LEGNKFKD_04198

15. pyruvate dehydrogenase, EC 1.2.1, 1.2.1.51, 1.2.4.1
   coenzyme A(4-) + NAD(1-) + pyruvate → acetyl-CoA(4-) + CO2 + NADH(2-)  (cytosol)
   Genes: LEGNKFKD_03625 and LEGNKFKD_03624 and LEGNKFKD_03626

16. glucose-6-phosphate phosphatase, EC 3.1.3.58, 3.1.3.9
   D-glucopyranose 6-phosphate(2-) + H2O → D-glucopyranose + phosphate  (cytosol)
   Genes: LEGNKFKD_02848 or LEGNKFKD_04291 or LEGNKFKD_01395

17. Glucose-1-phosphatase, EC 3.1.3.10
   D-glucopyranose 1-phosphate(2-) + H2O → D-glucopyranose + phosphate  (periplasm)
   Genes: LEGNKFKD_02665 or LEGNKFKD_03327

18. phosphoglycerate mutase, EC 5.4.2.1, 5.4.2.11, 5.4.2.12
   2-phosphonato-D-glycerate(3-) ⇌ 3-phosphonato-D-glycerate(3-)  (cytosol)
   Genes: LEGNKFKD_02985 or LEGNKFKD_00090

Genes: LEGNKFKD_03874, LEGNKFKD_04192, LEGNKFKD_00805, LEGNKFKD_00006, LEGNKFKD_00310, LEGNKFKD_01852, LEGNKFKD_02031, LEGNKFKD_01395, LEGNKFKD_04234, LEGNKFKD_00932, LEGNKFKD_00810, LEGNKFKD_01595, LEGNKFKD_02009, LEGNKFKD_04093, LEGNKFKD_00809, LEGNKFKD_02845, LEGNKFKD_04171, LEGNKFKD_01929, LEGNKFKD_02276, LEGNKFKD_01304, LEGNKFKD_03625, LEGNKFKD_03624, LEGNKFKD_03626, LEGNKFKD_02848, LEGNKFKD_04291, LEGNKFKD_02665, LEGNKFKD_03327, LEGNKFKD_04201, LEGNKFKD_01988, LEGNKFKD_02985, LEGNKFKD_00090, LEGNKFKD_04198

Subsystem: Glycolysis / Gluconeogenesis